One carbon pool by folate in an organism or community that the file does not name
Subsystem of SRR9220508.asm1 (Gibbons-Lab/2021_microbiome_course_data), a genome-scale metabolic model of an organism or community that the file does not name. It holds 3 reactions and 5 genes.
The model file names no subsystems; reactions are grouped by the subsystem or pathway that their identifiers have in BiGG, VMH, KEGG or MetaCyc, so a group may be only a fragment of its pathway.

1. Dihydrofolate reductase (NAD+), EC 1.5.1.3
   7,8-Dihydrofolate + H+ + NADH → NAD+ + 5,6,7,8-Tetrahydrofolate  (cytosol)
   Genes: k141_129_224 or k141_80_344

2. Glycine cleavage complex, EC 2.1.2.10
   S Aminomethyldihydrolipoylprotein CH6NS2X + 5,6,7,8-Tetrahydrofolate → Dihydrolipolprotein H2S2X + 5,10-Methylenetetrahydrofolate + Ammonium  (cytosol)
   Genes: k141_80_251 or (k141_80_251 and k141_80_252)

3. FGFT_1
   N1-(5-Phospho-D-ribosyl)glycinamide + H2O + 5,10-Methenyltetrahydrofolate → N2-Formyl-N1-(5-phospho-D-ribosyl)glycinamide + 2 H+ + 5,6,7,8-Tetrahydrofolate  (cytosol)
   Genes: k141_138_49

Genes: k141_129_224, k141_80_344, k141_138_49, k141_80_251, k141_80_252